Lactobacillus paracasei strain DPC4536 (Tjmoutinho/Lactobacillus): Inositol phosphate metabolism
Organism: Lacticaseibacillus paracasei
6 reactions and 6 genes.
The model file names no subsystems; reactions are grouped by the subsystem or pathway that their identifiers have in BiGG, VMH, KEGG or MetaCyc, so a group may be only a fragment of its pathway.

1. 1D-myo-Inositol 1-phosphate phosphohydrolase, EC 3.1.3.25
   H2O + Inositol 1-phosphate -> Phosphate + L-Inositol  (cytosol)
   Genes: 1597__SBML_DOTsSBML_DOT__peg_._1455

2. ATP:1D-myo-inositol-1,3,4,6-tetrakisphosphate 5-phosphotransferase, EC 2.7.1.140
   ATP + Inositol 1,3,4,6-tetrakisphosphate <-> ADP + Inositol 1,3,4,5,6-pentakisphosphate  (cytosol)
   Genes: 1597__SBML_DOTsSBML_DOT__peg_._2644 or 1597__SBML_DOTsSBML_DOT__peg_._560

3. 1D-myo-Inositol 4-phosphate phosphohydrolase, EC 3.1.3.25
   H2O + Inositol 4-phosphate -> Phosphate + L-Inositol  (cytosol)
   Genes: 1597__SBML_DOTsSBML_DOT__peg_._1455

4. 2,4,6/3,5-Pentahydroxycyclohexanone hydro-lyase, EC 4.2.1.44
   2-Inosose -> H2O + DKDI  (cytosol)
   Genes: 1597__SBML_DOTsSBML_DOT__peg_._151

5. 3D-(3,5/4)-Trihydroxycyclohexane-1,2-dione acylhydrolase (decyclizing), EC 3.7.1.-, 3.7.1.22
   H2O + DKDI -> H+ + 5-Deoxy glucuronic acid  (cytosol)
   Genes: 1597__SBML_DOTsSBML_DOT__peg_._148

6. 5-Deoxy-glucuranate isomerase, EC 5.3.1.-
   5-Deoxy glucuronic acid <-> DKH  (cytosol)
   Genes: 1597__SBML_DOTsSBML_DOT__peg_._146

Genes: 1597__SBML_DOTsSBML_DOT__peg_._1455, 1597__SBML_DOTsSBML_DOT__peg_._2644, 1597__SBML_DOTsSBML_DOT__peg_._560, 1597__SBML_DOTsSBML_DOT__peg_._146, 1597__SBML_DOTsSBML_DOT__peg_._151, 1597__SBML_DOTsSBML_DOT__peg_._148